Aminoacyl-tRNA biosynthesis - Helicobacter pylori F16
KEGG pathway hef00970
Organism: Helicobacter pylori F16 (Prokaryotes > Bacteria > Campylobacterota > Helicobacter)
Genes are placed on KEGG's reference pathway by orthology. The organism may not use every step.
Class: Genetic Information Processing > Translation

Reactions:
* L-Tyrosine => L-Tyrosyl-tRNA(Tyr). ATP + L-Tyrosine + tRNA(Tyr) <=> AMP + Diphosphate + L-Tyrosyl-tRNA(Tyr) (R02918, EC 6.1.1.1). Catalysed by tyrosyl-tRNA synthetase: tyrS (HPF16_0586).
* L-Alanine => L-Alanyl-tRNA. ATP + L-Alanine + tRNA(Ala) <=> AMP + Diphosphate + L-Alanyl-tRNA (R03038, EC 6.1.1.7). Catalysed by alanyl-tRNA synthetase: alaS (HPF16_1175).
* L-Arginine => L-Arginyl-tRNA(Arg). ATP + L-Arginine + tRNA(Arg) <=> AMP + Diphosphate + L-Arginyl-tRNA(Arg) (R03646, EC 6.1.1.19). Catalysed by arginyl-tRNA synthetase: argS (HPF16_0326).
* L-Asparaginyl-tRNA(Asn) => L-Aspartyl-tRNA(Asn). L-Asparaginyl-tRNA(Asn) + L-Glutamate + Orthophosphate + ADP <=> L-Aspartyl-tRNA(Asn) + L-Glutamine + ATP + H2O (R04212, EC 6.3.5.6). Catalysed by aspartyl-tRNA(Asn)/glutamyl-tRNA(Gln) amidotransferase subunit A: gatA (HPF16_0530); aspartyl-tRNA(Asn)/glutamyl-tRNA(Gln) amidotransferase subunit B: gatB (HPF16_0667); aspartyl-tRNA(Asn)/glutamyl-tRNA(Gln) amidotransferase subunit C: gatC (HPF16_0958).
* L-Cysteine => L-Cysteinyl-tRNA(Cys). ATP + L-Cysteine + tRNA(Cys) <=> AMP + Diphosphate + L-Cysteinyl-tRNA(Cys) (R03650, EC 6.1.1.16). Catalysed by cysteinyl-tRNA synthetase: cysS (HPF16_0871).
* L-Glutamate => L-Glutamyl-tRNA(Gln). ATP + L-Glutamate + tRNA(Gln) <=> AMP + Diphosphate + L-Glutamyl-tRNA(Gln) (R03651, EC 6.1.1.24). Catalysed by nondiscriminating glutamyl-tRNA synthetase: gltX (HPF16_0652).
* Glutaminyl-tRNA => L-Glutamyl-tRNA(Gln). Glutaminyl-tRNA + L-Glutamate + Orthophosphate + ADP <=> L-Glutamyl-tRNA(Gln) + L-Glutamine + ATP + H2O (R03905, EC 6.3.5.7). Catalysed by aspartyl-tRNA(Asn)/glutamyl-tRNA(Gln) amidotransferase subunit A: gatA; aspartyl-tRNA(Asn)/glutamyl-tRNA(Gln) amidotransferase subunit B: gatB; aspartyl-tRNA(Asn)/glutamyl-tRNA(Gln) amidotransferase subunit C: gatC.
* Glycine => Glycyl-tRNA(Gly). ATP + Glycine + tRNA(Gly) <=> AMP + Diphosphate + Glycyl-tRNA(Gly) (R03654, EC 6.1.1.14). Catalysed by glycyl-tRNA synthetase alpha chain: glyQ (HPF16_0939); glycyl-tRNA synthetase beta chain: glyS (HPF16_0955).
* L-Histidine => L-Histidyl-tRNA(His). ATP + L-Histidine + tRNA(His) <=> AMP + Diphosphate + L-Histidyl-tRNA(His) (R03655, EC 6.1.1.21). Catalysed by histidyl-tRNA synthetase: hisS (HPF16_1128).
* L-Isoleucine => L-Isoleucyl-tRNA(Ile). ATP + L-Isoleucine + tRNA(Ile) <=> AMP + Diphosphate + L-Isoleucyl-tRNA(Ile) (R03656, EC 6.1.1.5). Catalysed by isoleucyl-tRNA synthetase: ileS (HPF16_1320).
* L-Leucine => L-Leucyl-tRNA. ATP + L-Leucine + tRNA(Leu) <=> AMP + Diphosphate + L-Leucyl-tRNA (R03657, EC 6.1.1.4). Catalysed by leucyl-tRNA synthetase: leuS (HPF16_1458).
* L-Lysine => L-Lysyl-tRNA. ATP + L-Lysine + tRNA(Lys) <=> AMP + Diphosphate + L-Lysyl-tRNA (R03658, EC 6.1.1.6). Catalysed by lysyl-tRNA synthetase, class II: lysS (HPF16_0190).
* L-Methionine => L-Methionyl-tRNA. ATP + L-Methionine + tRNA(Met) <=> AMP + Diphosphate + L-Methionyl-tRNA (R03659, EC 6.1.1.10). Catalysed by methionyl-tRNA synthetase: metG (HPF16_0980).
* L-Methionyl-tRNA + 10-Formyltetrahydrofolate <=> Tetrahydrofolate + N-Formylmethionyl-tRNA (R03940, EC 2.1.2.9). Catalysed by methionyl-tRNA formyltransferase: fmt (HPF16_1083).
* L-Phenylalanine => L-Phenylalanyl-tRNA(Phe). ATP + L-Phenylalanine + tRNA(Phe) <=> AMP + Diphosphate + L-Phenylalanyl-tRNA(Phe) (R03660, EC 6.1.1.20). Catalysed by phenylalanyl-tRNA synthetase alpha chain: pheS (HPF16_0993); phenylalanyl-tRNA synthetase beta chain: pheT (HPF16_0994).
* L-Proline => L-Prolyl-tRNA(Pro). ATP + L-Proline + tRNA(Pro) <=> AMP + Diphosphate + L-Prolyl-tRNA(Pro) (R03661, EC 6.1.1.15). Catalysed by prolyl-tRNA synthetase: proS (HPF16_0246).
* L-Serine => L-Seryl-tRNA(Ser). ATP + L-Serine + tRNA(Ser) <=> AMP + Diphosphate + L-Seryl-tRNA(Ser) (R03662, EC 6.1.1.11). Catalysed by seryl-tRNA synthetase: serS (HPF16_1377).
* L-Threonine => L-Threonyl-tRNA(Thr). ATP + L-Threonine + tRNA(Thr) <=> AMP + Diphosphate + L-Threonyl-tRNA(Thr) (R03663, EC 6.1.1.3). Catalysed by threonyl-tRNA synthetase: thrS (HPF16_0134).
* L-Tryptophan => L-Tryptophanyl-tRNA(Trp). ATP + L-Tryptophan + tRNA(Trp) <=> AMP + Diphosphate + L-Tryptophanyl-tRNA(Trp) (R03664, EC 6.1.1.2). Catalysed by tryptophanyl-tRNA synthetase: trpS (HPF16_1187).
* L-Valine => L-Valyl-tRNA(Val). ATP + L-Valine + tRNA(Val) <=> AMP + Diphosphate + L-Valyl-tRNA(Val) (R03665, EC 6.1.1.9). Catalysed by valyl-tRNA synthetase: valS (HPF16_1093).
* L-Aspartate => L-Aspartyl-tRNA(Asp). tRNA(Asp) + L-Aspartate + ATP <=> L-Aspartyl-tRNA(Asp) + Diphosphate + AMP (R05577, EC 6.1.1.12). Catalysed by aspartyl-tRNA synthetase: aspS (HPF16_0744).
* L-Glutamate => L-Glutamyl-tRNA(Glu). tRNA(Glu) + L-Glutamate + ATP <=> L-Glutamyl-tRNA(Glu) + Diphosphate + AMP (R05578, EC 6.1.1.17, 6.1.1.24). Catalysed by glutamyl-tRNA synthetase: gltX (HPF16_0457); nondiscriminating glutamyl-tRNA synthetase: gltX.
* L-Serine => L-Seryl-tRNA(Sec). ATP + L-Serine + tRNA(Sec) <=> AMP + Diphosphate + L-Seryl-tRNA(Sec) (R08218, EC 6.1.1.11). Catalysed by seryl-tRNA synthetase: serS.
* L-Seryl-tRNA(Sec) => L-Selenocysteinyl-tRNA(Sec). L-Seryl-tRNA(Sec) + Selenophosphoric acid <=> L-Selenocysteinyl-tRNA(Sec) + Orthophosphate (R08219, EC 2.9.1.1). Catalysed by L-seryl-tRNA(Ser) seleniumtransferase: selA (HPF16_1413).

Other genes on the map:
* HPF16_t09: tRNA-Ala [K14218]
* HPF16_t27: tRNA-Ala [K14218]
* HPF16_t22: tRNA-Arg [K14219]
* HPF16_t21: tRNA-Arg [K14219]
* HPF16_t10: tRNA-Arg [K14219]
* HPF16_t13: tRNA-Arg [K14219]
* HPF16_t08: tRNA-Asn [K14220]
* HPF16_t02: tRNA-Asp [K14221]
* HPF16_t19: tRNA-Cys [K14222]
* HPF16_t16: tRNA-Gln [K14223]
* HPF16_t01: tRNA-Glu [K14224]
* HPF16_t04: tRNA-Glu [K14224]
* HPF16_t31: tRNA-Gly [K14225]
* HPF16_t17: tRNA-Gly [K14225]
* HPF16_t23: tRNA-His [K14226]
* HPF16_t26: tRNA-Ile [K14227]
* HPF16_t34: tRNA-Leu [K14228]
* HPF16_t35: tRNA-Leu [K14228]
* HPF16_t18: tRNA-Leu [K14228]
* HPF16_t25: tRNA-Leu [K14228]
* HPF16_t05: tRNA-Lys [K14229]
* HPF16_t28: tRNA-Met [K14230]
* HPF16_t14: tRNA-Met [K14230]
* HPF16_t15: tRNA-Met [K14230]
* HPF16_t36: tRNA-Phe [K14231]
* HPF16_t24: tRNA-Pro [K14232]
* HPF16_t12: tRNA-Pro [K14232]
* HPF16_t07: tRNA-Ser [K14233]
* HPF16_t11: tRNA-Ser [K14233]
* HPF16_t20: tRNA-Ser [K14233]
* HPF16_t30: tRNA-Thr [K14234]
* HPF16_t33: tRNA-Thr [K14234]
* HPF16_t29: tRNA-Trp [K14235]
* HPF16_t32: tRNA-Tyr [K14236]
* HPF16_t03: tRNA-Val [K14237]
* HPF16_t06: tRNA-Val [K14237]
